Cardiolipin Biosynthesis CL(10:0/13:0/i-16:0/a-17:0) (SMP0177338, PW179030)

Organism: Homo sapiens
Category: Metabolite Pathway / Metabolic

Reactions among these elements:
1. Dihydroxyacetone phosphate + NADH => Glycerol 3-phosphate + NAD; catalysed by Glycerol-3-phosphate dehydrogenase [NAD(+)], cytoplasmic (GPD1)
2. Decanoyl-CoA + Glycerol 3-phosphate => Coenzyme A + LysoPA(10:0/0:0); catalysed by Glycerol-3-phosphate acyltransferase (GPAM), glycerol-3-phosphate acyltransferase
3. LysoPA(10:0/0:0) + Tridecanoyl-CoA => Coenzyme A + PA(10:0/13:0); catalysed by 1-Acyl-sn-glycerol-3-phosphate acyltransferase epsilon

Proteins:
Glycerol-3-phosphate dehydrogenase [NAD(+)], cytoplasmic (GPD1, P21695); 1-Acyl-sn-glycerol-3-phosphate acyltransferase epsilon (AGPAT5, Q9NUQ2); Phosphatidate cytidylyltransferase 2 (CDS2, O95674); CDP-diacylglycerol--glycerol-3-phosphate 3-phosphatidyltransferase, mitochondrial (PGS1, Q32NB8); Phosphatidylglycerophosphatase and protein-tyrosine phosphatase 1 (PTPMT1, Q8WUK0); Cardiolipin synthase (CRLS1, Q9UJA2); Glycerol-3-phosphate acyltransferase

Genes in the diagram:
GPAM

Metabolites:
CDP-DG(i-16:0/a-17:0); Coenzyme A; Cytidine monophosphate; Cytidine triphosphate; Decanoyl-CoA; Dihydroxyacetone phosphate; Glycerol 3-phosphate; Hydrogen Ion; LysoPA(10:0/0:0); NAD; NADH; PA(10:0/13:0); PG(16:0/16:0); Phosphate; Pyrophosphate; Tridecanoyl-CoA; Water

Summary:
Cardiolipin (CL) is an important component of the inner mitochondrial membrane where it constitutes about 20% of the total lipid composition. It is essential for the optimal function of numerous enzymes that are involved in mitochondrial energy metabolism (Wikipedia). Cardiolipin biosynthesis occurs mainly in the mitochondria, but there also exists an alternative synthesis route for CDP-diacylglycerol that takes place in the endoplasmic reticulum. This second route may supplement this pathway. All membrane-localized enzymes are coloured dark green in the image. First, dihydroxyacetone phosphate (or glycerone phosphate) from glycolysis is used by the cytosolic enzyme glycerol-3-phosphate dehydrogenase [NAD(+)] to synthesize sn-glycerol 3-phosphate. Second, the mitochondrial outer membrane enzyme glycerol-3-phosphate acyltransferase esterifies an acyl-group to the sn-1 position of sn-glycerol 3-phosphate to form 1-acyl-sn-glycerol 3-phosphate (lysophosphatidic acid or LPA). Third, the enzyme 1-acyl-sn-glycerol-3-phosphate acyltransferase converts LPA into phosphatidic acid (PA or 1,2-diacyl-sn-glycerol 3-phosphate) by esterifying an acyl-group to the sn-2 position of the glycerol backbone. PA is then transferred to the inner mitochondrial membrane to continue cardiolipin synthesis. Fourth, magnesium-dependent phosphatidate cytidylyltransferase catalyzes the conversion of PA into CDP-diacylglycerol. Fifth, CDP-diacylglycerol--glycerol-3-phosphate 3-phosphatidyltransferase synthesizes phosphatidylglycerophosphate (PGP). Sixth, phosphatidylglycerophosphatase and protein-tyrosine phosphatase dephosphorylates PGP to form phosphatidylglycerol (PG). Last, cardiolipin synthase catalyzes the synthesis of cardiolipin by transferring a phosphatidyl group from a second CDP-diacylglycerol to PG. It requires a divalent metal cation cofactor.

References:
PMID 16678169, PMID 21173190, PMID 22409430, PMID 18238778, PMID 16460752, PMID 24549054, PMID 7772607, PMID 14702039, PMID 17974005